Transport, Outer Membrane Porin in an organism or community that the file does not name
Subsystem of Halomonas_RASTV3 (EnuhBlaise/Halomonas-elongata-Genome-Scale-Model), a genome-scale metabolic model of an organism or community that the file does not name. It holds 175 reactions and 7 genes.
The model file names no subsystems; reactions are grouped by the subsystem or pathway that their identifiers have in BiGG, VMH, KEGG or MetaCyc, so a group may be only a fragment of its pathway.

- 3,4-Dihydroxyphenylacetaldehyde [extracellular space] ⇌ 3,4-Dihydroxyphenylacetaldehyde [periplasm]. Dihydroxyphenylacetaldehyde transport via diffusion (extracellular to periplasm), encoded by fig_6666666_879901_peg_1602.
- 3 Hydroxyphenylacetic acid [extracellular space] ⇌ 3 Hydroxyphenylacetic acid [periplasm]. 3 hydroxyphenylacetic acid transport via diffusion extracellular to periplasm, encoded by fig_6666666_879901_peg_1602 or fig_6666666_879901_peg_2962.
- L-alanine-D-glutamate-meso-2,6-diaminoheptanedioate [extracellular space] ⇌ L-alanine-D-glutamate-meso-2,6-diaminoheptanedioate [periplasm]. LalaDgluMdap (tripeptide) transport via diffusion (extracellular to periplasm), encoded by fig_6666666_879901_peg_1602.
- L-alanine-D-glutamate-meso-2,6-diaminoheptanedioate-D-alanine [extracellular space] ⇌ L-alanine-D-glutamate-meso-2,6-diaminoheptanedioate-D-alanine [periplasm]. LalaDgluMdapDala (pentapeptide) transport via diffusion (extracellular to periplasm), encoded by fig_6666666_879901_peg_1602.
- 5-Methylthio-D-ribose [extracellular space] ⇌ 5-Methylthio-D-ribose [periplasm]. 5-Methylthio-D-ribose transport via proton diffusion (extracellular to periplasm), encoded by fig_6666666_879901_peg_1602.
- 4-Aminobutanoate [extracellular space] ⇌ 4-Aminobutanoate [periplasm]. 4-aminobutyrate transport via diffusion (extracellular to periplasm), encoded by fig_6666666_879901_peg_1602.
- Acetoacetate [extracellular space] ⇌ Acetoacetate [periplasm]. Acetoacetate transport via diffusion (extracellular to periplasm), encoded by fig_6666666_879901_peg_1602.
- Acetaldehyde [extracellular space] ⇌ Acetaldehyde [periplasm]. Acetaldehyde transport via diffusion (extracellular to periplasm), encoded by fig_6666666_879901_peg_1602.
- N-Acetyl-D-glucosamine [extracellular space] ⇌ N-Acetyl-D-glucosamine [periplasm]. N-Acetyl-D-glucosamine transport via diffusion (extracellular to periplasm), encoded by fig_6666666_879901_peg_1602.
- N-Acetyl-D-mannosamine [extracellular space] ⇌ N-Acetyl-D-mannosamine [periplasm]. N-acetyl-D-mannosamine transport via diffusion (extracellular to periplasm), encoded by fig_6666666_879901_peg_1602.
- N-Acetylmuramate [extracellular space] → N-Acetylmuramate [periplasm]. N-acetylmuramate transport via diffusion (extracellular to periplasm), encoded by fig_6666666_879901_peg_1602.
- O-Acetyl-L-serine [extracellular space] ⇌ O-Acetyl-L-serine [periplasm]. O-Acetyl-L-serine transport via diffusion (extracellular to periplasm), encoded by fig_6666666_879901_peg_1602.
- Acetate [extracellular space] ⇌ Acetate [periplasm]. Acetate transport via diffusion (extracellular to periplasm), encoded by fig_6666666_879901_peg_1602 or fig_6666666_879901_peg_308.
- Adenine [extracellular space] ⇌ Adenine [periplasm]. Adenine transport via diffusion (extracellular to periplasm), encoded by fig_6666666_879901_peg_1602.
- Agmatine [extracellular space] ⇌ Agmatine [periplasm]. Agmatine transport via diffusion (extracellular to periplasm), encoded by fig_6666666_879901_peg_1602.
- D-Alanyl-D-alanine [extracellular space] ⇌ D-Alanyl-D-alanine [periplasm]. D-alanyl-D-alanine (DalaDala) transport via diffusion (extracellular to periplasm), encoded by fig_6666666_879901_peg_1602.
- L-Alanine [extracellular space] ⇌ L-Alanine [periplasm]. L-alanine transport via diffusion (extracellular to periplasm), encoded by fig_6666666_879901_peg_1602.
- Allantoin [extracellular space] ⇌ Allantoin [periplasm]. Allantoin transport via diffusion (extracellular to periplasm), encoded by fig_6666666_879901_peg_1602.
- N-Acetyl-D-glucosamine(anhydrous)N-Acetylmuramic acid [extracellular space] ⇌ N-Acetyl-D-glucosamine(anhydrous)N-Acetylmuramic acid [periplasm]. GlcNAc-anhMurNAc transport via diffusion (extracellular to periplasm), encoded by fig_6666666_879901_peg_1602.
- L-Arabinose [extracellular space] ⇌ L-Arabinose [periplasm]. L-arabinose transport via diffusion (extracellular to periplasm), encoded by fig_6666666_879901_peg_1602.
- L-Arginine [extracellular space] ⇌ L-Arginine [periplasm]. L-arginine transport via diffusion (extracellular to periplasm), encoded by fig_6666666_879901_peg_1602.
- L-Asparagine [extracellular space] ⇌ L-Asparagine [periplasm]. L-asparagine transport via diffusion (extracellular to periplasm), encoded by fig_6666666_879901_peg_1602.
- Arsenite [extracellular space] ⇌ Arsenite [periplasm]. Arsenite transport via diffusion (extracellular to periplasm), encoded by fig_6666666_879901_peg_1602.
- L-Aspartate [extracellular space] ⇌ L-Aspartate [periplasm]. L-aspartate transport via diffusion (extracellular to periplasm), encoded by fig_6666666_879901_peg_1602.
- Butyrate (n-C4:0) [extracellular space] ⇌ Butyrate (n-C4:0) [periplasm]. Butyrate transport via diffusion (extracellular to periplasm), encoded by fig_6666666_879901_peg_1602 or fig_6666666_879901_peg_308.
- Calcium [extracellular space] ⇌ Calcium [periplasm]. Calcium (Ca+2) transport via diffusion (extracellular to periplasm) (EC 3.6.3.8), encoded by fig_6666666_879901_peg_1602 or fig_6666666_879901_peg_308.
- Cadmium [extracellular space] ⇌ Cadmium [periplasm]. Cadmium (Cd+2) transport via diffusion (extracellular to periplasm), encoded by fig_6666666_879901_peg_1602 or fig_6666666_879901_peg_308.
- Cys-Gly [extracellular space] ⇌ Cys-Gly [periplasm]. L-Cysteinylglycine transport via diffusion (extracellular to periplasm), encoded by fig_6666666_879901_peg_1602.
- Choline [extracellular space] ⇌ Choline [periplasm]. Choline transport via diffusion (extracellular to periplasm), encoded by fig_6666666_879901_peg_1602.
- N,N'-diacetylchitobiose [extracellular space] ⇌ N,N'-diacetylchitobiose [periplasm]. Chitobiose transport via diffusion (extracellular to periplasm), encoded by fig_6666666_879901_peg_1602.
- Chloride [extracellular space] ⇌ Chloride [periplasm]. Chloride (Cl-1) transport via diffusion (extracellular to periplasm), encoded by fig_6666666_879901_peg_1602 or fig_6666666_879901_peg_308.
- Chloramphenicol [extracellular space] ⇌ Chloramphenicol [periplasm]. Chloramphenicol transport via diffusion (extracellular to periplasm), encoded by fig_6666666_879901_peg_1602.
- CO2 [extracellular space] ⇌ CO2 [periplasm]. CO2 transport via diffusion (extracellular to periplasm), encoded by fig_6666666_879901_peg_1602 or fig_6666666_879901_peg_308.
- Co2+ [extracellular space] ⇌ Co2+ [periplasm]. Cobalt (Co+2) transport via diffusion (extracellular to periplasm), encoded by fig_6666666_879901_peg_1602 or fig_6666666_879901_peg_308.
- L-Carnitine [extracellular space] ⇌ L-Carnitine [periplasm]. L-carnitine transport via diffusion (extracellular to periplasm), encoded by fig_6666666_879901_peg_1602.
- Cu2+ [extracellular space] ⇌ Cu2+ [periplasm]. Copper (Cu+2) transport via diffusion (extracellular to periplasm), encoded by fig_6666666_879901_peg_1602 or fig_6666666_879901_peg_308.
- Cyanate [extracellular space] ⇌ Cyanate [periplasm]. Cyanate transport via diffusion (extracellular to periplasm), encoded by fig_6666666_879901_peg_1602.
- L-Cysteine [extracellular space] ⇌ L-Cysteine [periplasm]. L-cysteine transport via diffusion (extracellular to periplasm), encoded by fig_6666666_879901_peg_1602.
- Cytidine [extracellular space] ⇌ Cytidine [periplasm]. Cytidine transport via diffusion (extracellular to periplasm), encoded by fig_6666666_879901_peg_1602.
- D-Alanine [extracellular space] ⇌ D-Alanine [periplasm]. D-Alanine transport via diffusion (extracellular to periplasm), encoded by fig_6666666_879901_peg_1602.
- 1,5-Diaminopentane [extracellular space] ⇌ 1,5-Diaminopentane [periplasm]. 1,5-Diaminopentane transport via diffusion (extracellular to periplasm), encoded by fig_6666666_879901_peg_1602.
- D Arabinose [extracellular space] ⇌ D Arabinose [periplasm]. D-arabinose transport via diffusion (extracellular to periplasm), encoded by fig_6666666_879901_peg_1602 or fig_6666666_879901_peg_2962.
- Decanoate (n-C10:0) [extracellular space] ⇌ Decanoate (n-C10:0) [periplasm]. Decanoate transport via diffusion (extracellular to periplasm), encoded by fig_6666666_879901_peg_1602.
- 2-Dehydro-3-deoxy-D-gluconate [extracellular space] ⇌ 2-Dehydro-3-deoxy-D-gluconate [periplasm]. 2-dehydro-3-deoxy-D-gluconate transport via diffusion (extracellular to periplasm), encoded by fig_6666666_879901_peg_1602.
- D-Lactate [extracellular space] ⇌ D-Lactate [periplasm]. D-lactate transport via diffusion (extracellular to periplasm), encoded by fig_6666666_879901_peg_1602.
- Dimethyl sulfoxide [extracellular space] ⇌ Dimethyl sulfoxide [periplasm]. Dimethyl sulfoxide transport via diffusion (extracellular to periplasm), encoded by fig_6666666_879901_peg_1602.
- Dimethyl sulfide [extracellular space] ⇌ Dimethyl sulfide [periplasm]. Dimethyl sulfide transport via diffusion (extracellular to periplasm), encoded by fig_6666666_879901_peg_1602.
- Dopamine [extracellular space] ⇌ Dopamine [periplasm]. Dopamine transport via diffusion (extracellular to periplasm), encoded by fig_6666666_879901_peg_1602.
- Doxorubicin [extracellular space] ⇌ Doxorubicin [periplasm]. Doxorubicin transport via diffusion (extracellular to periplasm), encoded by fig_6666666_879901_peg_1602.
- Deoxyribose [extracellular space] ⇌ Deoxyribose [periplasm]. Deoxyribose transport via diffusion extracellular to periplasm, encoded by fig_6666666_879901_peg_1602.
- Ethanol [extracellular space] ⇌ Ethanol [periplasm]. Ethanol transport via diffusion (extracellular to periplasm), encoded by fig_6666666_879901_peg_1602 or fig_6666666_879901_peg_308.
- Formaldehyde [extracellular space] ⇌ Formaldehyde [periplasm]. Formaldehyde transport via diffusion (extracellular to periplasm), encoded by fig_6666666_879901_peg_1602.
- Fe2+ [extracellular space] ⇌ Fe2+ [periplasm]. Iron (II) transport via diffusion (extracellular to periplasm), encoded by fig_6666666_879901_peg_1602 or fig_6666666_879901_peg_308.
- Fe3+ [extracellular space] ⇌ Fe3+ [periplasm]. Iron (III) transport via diffusion (extracellular to periplasm), encoded by fig_6666666_879901_peg_1602 or fig_6666666_879901_peg_308.
- Formamide [extracellular space] ⇌ Formamide [periplasm]. Formamide transport via diffusion extracellular to periplasm, encoded by fig_6666666_879901_peg_1602.
- Formate [extracellular space] ⇌ Formate [periplasm]. Formate transport via diffusion (extracellular to periplasm), encoded by fig_6666666_879901_peg_1602 or fig_6666666_879901_peg_308.
- D-Fructose [extracellular space] ⇌ D-Fructose [periplasm]. D-fructose transport via diffusion (extracellular to periplasm), encoded by fig_6666666_879901_peg_1602.
- D-Fructuronate [extracellular space] ⇌ D-Fructuronate [periplasm]. D-fructuronate transport via diffusion (extracellular), encoded by fig_6666666_879901_peg_1602.
- L-Fucose [extracellular space] ⇌ L-Fucose [periplasm]. L-fucose transport via diffusion (extracellular to periplasm), encoded by fig_6666666_879901_peg_1602.
- Fumarate [extracellular space] ⇌ Fumarate [periplasm]. Fumarate transport via diffusion (extracellular to periplasm), encoded by fig_6666666_879901_peg_1602.
- Fusidic acid [extracellular space] ⇌ Fusidic acid [periplasm]. Fusidic acid transport via diffusion (extracellular to periplasm), encoded by fig_6666666_879901_peg_1602.
- Sn-Glycero-3-phosphocholine [extracellular space] ⇌ Sn-Glycero-3-phosphocholine [periplasm]. Glycero-3-phosphocholine transport via diffusion (extracellular to periplasm), encoded by fig_6666666_879901_peg_1602.
- Sn-Glycero-3-phosphoethanolamine [extracellular space] ⇌ Sn-Glycero-3-phosphoethanolamine [periplasm]. Glycero-3-phosphoethanolamine transport via diffusion (extracellular to periplasm), encoded by fig_6666666_879901_peg_1602.
- Glycerophosphoglycerol [extracellular space] ⇌ Glycerophosphoglycerol [periplasm]. Glycerophoglycerol transport via diffusion (extracellular to periplasm), encoded by fig_6666666_879901_peg_1602.
- Sn-Glycero-3-phospho-1-inositol [extracellular space] ⇌ Sn-Glycero-3-phospho-1-inositol [periplasm]. Glycero-3-phospho-1-inositol transport via diffusion (extracellular to periplasm), encoded by fig_6666666_879901_peg_1602.
- Glycerophosphoserine [extracellular space] ⇌ Glycerophosphoserine [periplasm]. Glycerophosphserine transport via diffusion (extracellular to periplasm), encoded by fig_6666666_879901_peg_1602.
- Beta D-Galactose [extracellular space] ⇌ Beta D-Galactose [periplasm]. Beta D-galactose transport via diffusion (extracellular to periplasm), encoded by fig_6666666_879901_peg_1602.
- D-Galactonate [extracellular space] ⇌ D-Galactonate [periplasm]. D-galactonate transport via diffusion (extracellular to periplasm), encoded by fig_6666666_879901_peg_1602.
- D-Galactarate [extracellular space] ⇌ D-Galactarate [periplasm]. D-galactarte transport via diffusion (extracellular to periplasm), encoded by fig_6666666_879901_peg_1602.
- D-Galactose [extracellular space] ⇌ D-Galactose [periplasm]. D-galactose transport via diffusion (extracellular to periplasm), encoded by fig_6666666_879901_peg_1602.
- Galactitol [extracellular space] ⇌ Galactitol [periplasm]. Galactitol transport via diffusion (extracellular to periplasm), encoded by fig_6666666_879901_peg_1602.
- D-Galacturonate [extracellular space] ⇌ D-Galacturonate [periplasm]. D-galacturonate transport via diffusion (extracellular to periplasm), encoded by fig_6666666_879901_peg_1602 or fig_6666666_879901_peg_308.
- D-Glucosamine [extracellular space] ⇌ D-Glucosamine [periplasm]. D-glucosamine transport via diffusion (extracellular to periplasm), encoded by fig_6666666_879901_peg_1602.
- Gamma-butyrobetaine [extracellular space] ⇌ Gamma-butyrobetaine [periplasm]. Gamma-butyrobetaine transport via diffusion (extracellular to periplasm), encoded by fig_6666666_879901_peg_1602.
- D-Gluconate [extracellular space] ⇌ D-Gluconate [periplasm]. D-gluconate transport via diffusion (extracellular to periplasm), encoded by fig_6666666_879901_peg_1602.
- D-Glucarate [extracellular space] ⇌ D-Glucarate [periplasm]. D-glucarate transport via diffusion (extracellular to periplasm), encoded by fig_6666666_879901_peg_1602.
- D-Glucose [extracellular space] ⇌ D-Glucose [periplasm]. Glucose transport via diffusion (extracellular to periplasm), encoded by fig_6666666_879901_peg_1602 or fig_6666666_879901_peg_2645 or fig_6666666_879901_peg_857.
- D-Glucuronate 1-phosphate [extracellular space] ⇌ D-Glucuronate 1-phosphate [periplasm]. D-glucuronate 1-phosphate transport via diffusion (extracellular to periplasm), encoded by fig_6666666_879901_peg_1602.
- D-Glucuronate [extracellular space] ⇌ D-Glucuronate [periplasm]. D-glucuronat transport via diffusion (extracellular to periplasm), encoded by fig_6666666_879901_peg_1602 or fig_6666666_879901_peg_308.
- L-Glutamine [extracellular space] ⇌ L-Glutamine [periplasm]. L-glutamine transport via diffusion (extracellular to periplasm), encoded by fig_6666666_879901_peg_1602.
- L-Glutamate [extracellular space] ⇌ L-Glutamate [periplasm]. L-glutamate transport via diffusion (extracellular to periplasm), encoded by fig_6666666_879901_peg_1602.
- Glycine betaine [extracellular space] ⇌ Glycine betaine [periplasm]. Glycine betaine transport via diffusion (extracellular to periplasm), encoded by fig_6666666_879901_peg_1602.
- Glycerol 2-phosphate [extracellular space] ⇌ Glycerol 2-phosphate [periplasm]. Glycerol-2-phosphate transport via diffusion (extracellular to periplasm), encoded by fig_6666666_879901_peg_1602.
- Glycerol 3-phosphate [extracellular space] ⇌ Glycerol 3-phosphate [periplasm]. Glycerol-3-phosphate transport via diffusion (extracellular to periplasm), encoded by fig_6666666_879901_peg_1602.
- Glycolate [extracellular space] ⇌ Glycolate [periplasm]. Glycolate transport via diffusion (extracellular to periplasm), encoded by fig_6666666_879901_peg_1602.
- Glycerol [extracellular space] ⇌ Glycerol [periplasm]. Glycerol transport via diffusion (extracellular to periplasm), encoded by fig_6666666_879901_peg_1602 or fig_6666666_879901_peg_308.
- Glycine [extracellular space] ⇌ Glycine [periplasm]. Glycine transport via diffusion (extracellular to periplasm), encoded by fig_6666666_879901_peg_1602.
- Reduced glutathione [extracellular space] ⇌ Reduced glutathione [periplasm]. Glutathione transport via diffusion (extracellular to periplasm), encoded by fig_6666666_879901_peg_1602.
- Hydrogen peroxide [extracellular space] ⇌ Hydrogen peroxide [periplasm]. Hydrogen peroxide transport via diffusion (external), encoded by fig_6666666_879901_peg_1602.
- H2O [extracellular space] ⇌ H2O [periplasm]. H2O transport via diffusion (extracellular to periplasm), encoded by fig_6666666_879901_peg_1530 or fig_6666666_879901_peg_1602 or fig_6666666_879901_peg_308 (can also be spontaneous).
- Hydrogen sulfide [extracellular space] ⇌ Hydrogen sulfide [periplasm]. H2s transport via diffusion (extracellular to periplasm), encoded by fig_6666666_879901_peg_1602.
- H2 [extracellular space] ⇌ H2 [periplasm]. Hydrogen transport via diffusion (extracellular to periplasm), encoded by fig_6666666_879901_peg_1602 or fig_6666666_879901_peg_308.
- L-Histidine [extracellular space] ⇌ L-Histidine [periplasm]. L-histidine transport via diffusion (extracellular to periplasm), encoded by fig_6666666_879901_peg_1602.
- L-Homoserine [extracellular space] ⇌ L-Homoserine [periplasm]. L-homoserine transport via diffusion (extracellular to periplasm), encoded by fig_6666666_879901_peg_1602.
- H+ [extracellular space] ⇌ H+ [periplasm]. Proton transport via diffusion (extracellular to periplasm), encoded by fig_6666666_879901_peg_1602 or fig_6666666_879901_peg_308.
- Hexanoate (n-C6:0) [extracellular space] ⇌ Hexanoate (n-C6:0) [periplasm]. Hexanoate transport via diffusion (extracellular to periplasm), encoded by fig_6666666_879901_peg_1602.
- Hypoxanthine [extracellular space] ⇌ Hypoxanthine [periplasm]. Hypoxanthine transport via diffusion (extracellular to periplasm), encoded by fig_6666666_879901_peg_1602 or fig_6666666_879901_peg_308.
- L-Isoleucine [extracellular space] ⇌ L-Isoleucine [periplasm]. L-isoleucine transport via diffusion (extracellular to periplasm), encoded by fig_6666666_879901_peg_1602 or fig_6666666_879901_peg_308.
- Indole [extracellular space] ⇌ Indole [periplasm]. Indole transport via diffusion (extracellular to periplasm), encoded by fig_6666666_879901_peg_1602.
- Myo-Inositol [extracellular space] ⇌ Myo-Inositol [periplasm]. Inositol transport via diffusion (extracellular to periplasm), encoded by fig_6666666_879901_peg_1602.
- Potassium [extracellular space] ⇌ Potassium [periplasm]. Potassium transport via diffusion (extracellular to periplasm), encoded by fig_6666666_879901_peg_1602 or fig_6666666_879901_peg_308.
- L-alanine-D-glutamate [extracellular space] ⇌ L-alanine-D-glutamate [periplasm]. L-alanyl-D-glutamate transport via diffusion (extracellular to periplasm), encoded by fig_6666666_879901_peg_1602.
- L-alanine-L-glutamate [extracellular space] ⇌ L-alanine-L-glutamate [periplasm]. L-alanyl-L-glutamate transport via diffusion (extracellular to periplasm), encoded by fig_6666666_879901_peg_1602.
- Lactose [extracellular space] ⇌ Lactose [periplasm]. Lactose transport via diffusion (extracellular to periplasm), encoded by fig_6666666_879901_peg_1602.
- L-Leucine [extracellular space] ⇌ L-Leucine [periplasm]. L-leucine transport via diffusion (extracellular to periplasm), encoded by fig_6666666_879901_peg_1602 or fig_6666666_879901_peg_308.
- L-Lactate [extracellular space] ⇌ L-Lactate [periplasm]. L-lactate transport via diffusion (extracellular to periplasm), encoded by fig_6666666_879901_peg_1602.
- L-Lysine [extracellular space] ⇌ L-Lysine [periplasm]. L-lysine transport via diffusion (extracellular to periplasm), encoded by fig_6666666_879901_peg_1602 or fig_6666666_879901_peg_308.
- D-Malate [extracellular space] ⇌ D-Malate [periplasm]. D-Malate transport via diffusion (extracellular to periplasm), encoded by fig_6666666_879901_peg_1602.
- L-Malate [extracellular space] ⇌ L-Malate [periplasm]. Malate transport via diffusion (extracellular to periplasm), encoded by fig_6666666_879901_peg_1602.
- D-Mannose [extracellular space] ⇌ D-Mannose [periplasm]. D-mannose transport via diffusion (extracellular to periplasm), encoded by fig_6666666_879901_peg_1602.
- Melibiose [extracellular space] ⇌ Melibiose [periplasm]. Melibiose transport via diffusion (extracellular to periplasm), encoded by fig_6666666_879901_peg_1602.
- Methanol [extracellular space] ⇌ Methanol [periplasm]. Methanol transport via diffusion (extracellular to periplasm), encoded by fig_6666666_879901_peg_1602 or fig_6666666_879901_peg_308.
- L-Methionine [extracellular space] ⇌ L-Methionine [periplasm]. L-methionine transport via diffusion (extracellular to periplasm), encoded by fig_6666666_879901_peg_1602.
- Magnesium [extracellular space] ⇌ Magnesium [periplasm]. Magnesium (Mg+2) transport via diffusion (extracellular to periplasm), encoded by fig_6666666_879901_peg_1602 or fig_6666666_879901_peg_308.
- Minocycline [extracellular space] ⇌ Minocycline [periplasm]. Minocycline transport via diffusion (extracellular to periplasm), encoded by fig_6666666_879901_peg_1602.
- D-Mannitol [extracellular space] ⇌ D-Mannitol [periplasm]. Mannitol transport via diffusion (extracellular to periplasm), encoded by fig_6666666_879901_peg_1602.
- Mn2+ [extracellular space] ⇌ Mn2+ [periplasm]. Manganese (Mn+2) transport via diffusion (extracellular to periplasm), encoded by fig_6666666_879901_peg_1602 or fig_6666666_879901_peg_308.
- Molybdate [extracellular space] ⇌ Molybdate [periplasm]. Molybdate transport via diffusion (extracellular to periplasm), encoded by fig_6666666_879901_peg_1602 or fig_6666666_879901_peg_308.
- Nitrous oxide [extracellular space] ⇌ Nitrous oxide [periplasm]. Nitrious oxide transport via diffusion (extracellular to periplasm), encoded by fig_6666666_879901_peg_1602.
- Nicotinate [extracellular space] ⇌ Nicotinate [periplasm]. Nicotinic acid transport via diffusion (extracellular to periplasm), encoded by fig_6666666_879901_peg_1602.
- Sodium [extracellular space] ⇌ Sodium [periplasm]. Sodium transport via diffusion (extracellular to periplasm), encoded by fig_6666666_879901_peg_1602 or fig_6666666_879901_peg_308.
- Ammonium [extracellular space] ⇌ Ammonium [periplasm]. Ammonia transport via diffusion (extracellular to periplasm), encoded by fig_6666666_879901_peg_1602 or fig_6666666_879901_peg_308 (can also be spontaneous).
- Nickel [extracellular space] ⇌ Nickel [periplasm]. Nickel transport via diffusion (extracellular to periplasm), encoded by fig_6666666_879901_peg_1602 or fig_6666666_879901_peg_308.
- NMN [extracellular space] ⇌ NMN [periplasm]. NMN transport via diffusion (extracellular to periplasm), encoded by fig_6666666_879901_peg_1602.
- Nitrite [extracellular space] ⇌ Nitrite [periplasm]. Nitrite transport via diffusion (extracellular to periplasm), encoded by fig_6666666_879901_peg_1602 or fig_6666666_879901_peg_308.
- Nitrate [extracellular space] ⇌ Nitrate [periplasm]. Nitrate transport via diffusion (extracellular to periplasm), encoded by fig_6666666_879901_peg_1602 or fig_6666666_879901_peg_308.
- Nitric oxide [extracellular space] ⇌ Nitric oxide [periplasm]. Nitric oxide transport via diffusion (extracellular to periplasm), encoded by fig_6666666_879901_peg_1602.
- O2 [extracellular space] ⇌ O2 [periplasm]. Oxygen transport via diffusion (extracellular to periplasm), encoded by fig_6666666_879901_peg_1602.
- Oxaloacetate [extracellular space] ⇌ Oxaloacetate [periplasm]. Oxaloacetate transport via diffusion extracellular to periplasm (EC 5.3.2.2), encoded by fig_6666666_879901_peg_1602.
- Octanoate (n-C8:0) [extracellular space] ⇌ Octanoate (n-C8:0) [periplasm]. Octanoate transport via diffusion (extracellular to periplasm), encoded by fig_6666666_879901_peg_1602.
- Ornithine [extracellular space] ⇌ Ornithine [periplasm]. Ornithine transport via diffusion (extracellular to periplasm), encoded by fig_6666666_879901_peg_1602.
- Orotate [extracellular space] ⇌ Orotate [periplasm]. Orotate transport via diffusion (extracellular to periplasm), encoded by fig_6666666_879901_peg_1602.
- Phenylacetaldehyde [extracellular space] ⇌ Phenylacetaldehyde [periplasm]. Phenethylacetaldehyde transport via diffusion (extracellular to periplasm), encoded by fig_6666666_879901_peg_1602.
- L-Phenylalanine [extracellular space] ⇌ L-Phenylalanine [periplasm]. L-phenylalanine transport via diffusion (extracellular to periplasm), encoded by fig_6666666_879901_peg_1602.
- Phosphate [extracellular space] ⇌ Phosphate [periplasm]. Phosphate transport via diffusion (extracellular to periplasm), encoded by fig_6666666_879901_peg_1602 or fig_6666666_879901_peg_308.
- (R)-Pantothenate [extracellular space] ⇌ (R)-Pantothenate [periplasm]. Pantothenate transport via diffusion (extracellular to periplasm), encoded by fig_6666666_879901_peg_1602.
- Propionate (n-C3:0) [extracellular space] ⇌ Propionate (n-C3:0) [periplasm]. Propionate transport via diffusion, encoded by fig_6666666_879901_peg_1602 or fig_6666666_879901_peg_308.
- L-Prolinylglycine [extracellular space] ⇌ L-Prolinylglycine [periplasm]. L-Prolinylglycine transport via diffusion (extracellular to periplasm), encoded by fig_6666666_879901_peg_1602.
- L-Proline [extracellular space] ⇌ L-Proline [periplasm]. L-proline transport via diffusion (extracellular to periplasm), encoded by fig_6666666_879901_peg_1602.
- Putrescine [extracellular space] ⇌ Putrescine [periplasm]. Putrescine transport via diffusion (extracellular to periplasm), encoded by fig_6666666_879901_peg_1602.
- Pyridoxamine [extracellular space] ⇌ Pyridoxamine [periplasm]. Pyridoxamine transport via diffusion (extracellular), encoded by fig_6666666_879901_peg_1602.
- Pyridoxine [extracellular space] ⇌ Pyridoxine [periplasm]. Pyridoxine transport via diffusion (extracellular), encoded by fig_6666666_879901_peg_1602.
- Pyruvate [extracellular space] ⇌ Pyruvate [periplasm]. Pyruvate transport via diffusion (extracellular to periplasm), encoded by fig_6666666_879901_peg_1602 or fig_6666666_879901_peg_308.
- Quinate [extracellular space] ⇌ Quinate [periplasm]. Quinate transport via diffusion (extracellular to periplasm), encoded by fig_6666666_879901_peg_1602.
- Raffinose [extracellular space] ⇌ Raffinose [periplasm]. Raffinose transport transport via diffusion extracellular to periplasm, encoded by fig_6666666_879901_peg_1602 or fig_6666666_879901_peg_2962.
- D-Ribose [extracellular space] ⇌ D-Ribose [periplasm]. Ribose transport via diffusion (extracellular to periplasm), encoded by fig_6666666_879901_peg_1602.
- Salicin [extracellular space] ⇌ Salicin [periplasm]. Salicin transport transport via diffusion extracellular to periplasm, encoded by fig_6666666_879901_peg_1602 or fig_6666666_879901_peg_2962.
- L-Serine [extracellular space] ⇌ L-Serine [periplasm]. L-serine transport via diffusion (extracellular to periplasm), encoded by fig_6666666_879901_peg_1602.
- Sulfite [extracellular space] ⇌ Sulfite [periplasm]. Sulfite transport via diffusion (extracellular to periplasm), encoded by fig_6666666_879901_peg_1602 or fig_6666666_879901_peg_308.
- Sulfate [extracellular space] ⇌ Sulfate [periplasm]. Sulfate transport via diffusion (extracellular to periplasm), encoded by fig_6666666_879901_peg_1602 or fig_6666666_879901_peg_308.
- Spermidine [extracellular space] ⇌ Spermidine [periplasm]. Spermidine transport via diffusion (extracellular to periplasm), encoded by fig_6666666_879901_peg_1602.
- Succinate [extracellular space] ⇌ Succinate [periplasm]. Succinate transport via diffusion (extracellular to periplasm), encoded by fig_6666666_879901_peg_1602.
- Sucrose [extracellular space] ⇌ Sucrose [periplasm]. Sucrose transport transport via diffusion (extracellular to periplasm), encoded by fig_6666666_879901_peg_1602 or fig_6666666_879901_peg_2654.
- D-tartrate [extracellular space] ⇌ D-tartrate [periplasm]. D-tartrate transport via diffusion (extracellular to periplasm), encoded by fig_6666666_879901_peg_1602.
- L-tartrate [extracellular space] ⇌ L-tartrate [periplasm]. Tartrate transport via diffusion (extracellular to periplasm), encoded by fig_6666666_879901_peg_1602.
- Taurine [extracellular space] ⇌ Taurine [periplasm]. Taurine transport via diffusion (extracellular to periplasm), encoded by fig_6666666_879901_peg_1602 or fig_6666666_879901_peg_308.
- Tetrathionate [extracellular space] ⇌ Tetrathionate [periplasm]. Tetrathionate transport via diffusion extracellular to periplasm, encoded by fig_6666666_879901_peg_1602.
- Thymidine [extracellular space] ⇌ Thymidine [periplasm]. Thymidine transport via diffusion (extracellular to periplasm), encoded by fig_6666666_879901_peg_1602.
- Thiamin [extracellular space] ⇌ Thiamin [periplasm]. Thiamine transport via diffusion (extracellular to periplasm), encoded by fig_6666666_879901_peg_1602.
- L-Threonine [extracellular space] ⇌ L-Threonine [periplasm]. L-threonine transport via diffusion (extracellular to periplasm), encoded by fig_6666666_879901_peg_1602.
- Trimethylamine N-oxide [extracellular space] ⇌ Trimethylamine N-oxide [periplasm]. Trimethylamine N-oxide transport via diffusion (extracellular to periplasm), encoded by fig_6666666_879901_peg_1602.
- Trimethylamine [extracellular space] ⇌ Trimethylamine [periplasm]. Trimethylamine transport via diffusion (extracellular to periplasm), encoded by fig_6666666_879901_peg_1602.
- Trehalose [extracellular space] ⇌ Trehalose [periplasm]. Trehalose transport via diffusion (extracellular to periplasm), encoded by fig_6666666_879901_peg_1602.
- L-Tryptophan [extracellular space] ⇌ L-Tryptophan [periplasm]. L-tryptophan transport via diffusion (extracellular to periplasm), encoded by fig_6666666_879901_peg_1602.
- Thiosulfate [extracellular space] ⇌ Thiosulfate [periplasm]. Thiosulfate transport via diffusion (extracellular to periplasm), encoded by fig_6666666_879901_peg_1602 or fig_6666666_879901_peg_308.
- Tetracycline [extracellular space] ⇌ Tetracycline [periplasm]. Tetracycline transport via diffusion (extracellular to periplasm), encoded by fig_6666666_879901_peg_1602.
- L-Tyrosine [extracellular space] ⇌ L-Tyrosine [periplasm]. L-tyrosine transport via diffusion (extracellular to periplasm), encoded by fig_6666666_879901_peg_1602.
- UDP-D-glucuronate [extracellular space] ⇌ UDP-D-glucuronate [periplasm]. UDP-D-glucuronate transport via diffusion (extracellular to periplasm), encoded by fig_6666666_879901_peg_1602.
- UMP [extracellular space] ⇌ UMP [periplasm]. UMP transport via diffusion (extracellular to periplasm), encoded by fig_6666666_879901_peg_1602.
- Urea [extracellular space] ⇌ Urea [periplasm]. Urea transport via diffusion (extracellular to periplasm), encoded by fig_6666666_879901_peg_1602.
- L-Valine [extracellular space] ⇌ L-Valine [periplasm]. L-valine transport via diffusion (extracellular to periplasm), encoded by fig_6666666_879901_peg_1602 or fig_6666666_879901_peg_308.
- Xanthine [extracellular space] ⇌ Xanthine [periplasm]. Xanthine transport via diffusion (extracellular to periplasm), encoded by fig_6666666_879901_peg_1602.
- Xanthosine [extracellular space] ⇌ Xanthosine [periplasm]. Xanthosine transport via diffusion (extracellular to periplasm), encoded by fig_6666666_879901_peg_1602.
- D-Xylose [extracellular space] ⇌ D-Xylose [periplasm]. D-xylose transport via diffusion (extracellular to periplasm), encoded by fig_6666666_879901_peg_1602.
- Zinc [extracellular space] ⇌ Zinc [periplasm]. Zinc (Zn+2) transport via diffusion (extracellular to periplasm), encoded by fig_6666666_879901_peg_1602 or fig_6666666_879901_peg_308.

Genes: fig_6666666_879901_peg_1602, fig_6666666_879901_peg_2962, fig_6666666_879901_peg_308, fig_6666666_879901_peg_2645, fig_6666666_879901_peg_857, fig_6666666_879901_peg_1530, fig_6666666_879901_peg_2654